Cyanoamino acid metabolism - Staphylococcus epidermidis ATCC 12228
KEGG pathway sep00460
Organism: Staphylococcus epidermidis ATCC 12228 (Prokaryotes > Bacteria > Bacilli > Staphylococcus)
Projected from a reference pathway through KEGG orthologs, so not all of it need apply to this organism.
Class: Metabolism > Metabolism of other amino acids

Reactions:
* L-Asparagine => L-Aspartate. L-Asparagine + H2O <=> L-Aspartate + Ammonia (R00485, EC 3.5.1.1). Catalysed by L-asparaginase: SE_1167.
* 3-Cyano-L-alanine => gamma-Glutamyl-beta-cyanoalanine. 3-Cyano-L-alanine + L-Glutamate <=> gamma-Glutamyl-beta-cyanoalanine + H2O (R03970, EC 2.3.2.2). Catalysed by gamma-glutamyltranspeptidase / glutathione hydrolase: SE_2089.
* 3-Aminopropiononitrile => gamma-Glutamyl-beta-aminopropiononitrile. 3-Aminopropiononitrile + L-Glutamate <=> gamma-Glutamyl-beta-aminopropiononitrile + H2O (R03971, EC 2.3.2.2). Catalysed by gamma-glutamyltranspeptidase / glutathione hydrolase: SE_2089.
* Glycine <=> L-Serine. 5,10-Methylenetetrahydrofolate + Glycine + H2O <=> Tetrahydrofolate + L-Serine (R00945, EC 2.1.2.1). Catalysed by glycine hydroxymethyltransferase: SE_1710.
